# Phosphatidylcholine Biosynthesis PC(20:4(5Z,8Z,11Z,14Z)/22:5(7Z,10Z,13Z,16Z,19Z)) (SMP0087108, PW088127)

Organism: Rattus norvegicus
Category: Metabolite Pathway / Metabolic
Propagated by homology from PW015604

## Summary
Phosphatidylcholines (PC) are a class of phospholipids that incorporate a phosphocholine headgroup into a diacylglycerol backbone. They are the most abundant phospholipid in eukaryotic cell membranes and has both structural and signalling roles. In eukaryotes, there exist two phosphatidylcholine biosynthesis pathways: the Kennedy pathway and the methylation pathway. The Kennedy pathway begins with the direct phosphorylation of free choline into phosphocholine followed by conversion into CDP-choline and subsequently phosphatidylcholine. It is the major synthesis route in animals. The methylation pathway involves the 3 successive methylations of phosphatidylethanolamine to form phosphatidylcholine. The first reaction of the Kennedy pathway involves the cytosol-localized enzyme choline/ethanolamine kinase catalyzing the conversion of choline into phosphocholine. Second, choline-phosphate cytidylyltransferase, localized to the endoplasmic reticulum membrane, catalyzes the conversion of phosphocholine to CDP-choline. Last, choline/ethanolaminephosphotransferase catalyzes phosphatidylcholine biosynthesis from CDP-choline. It requires either magnesium or manganese ions as cofactors. A parallel Kennedy pathway forms phosphatidylethanolamine from ethanolamine - the only difference being a different enzyme, ethanolamine-phosphate cytidylyltransferase, catalyzing the second step. Phosphatidylethanolamine is also synthesized from phosphatidylserine in the mitochondrial membrane by phosphatidylserine decarboxylase. Phosphatidylethanolamine funnels into the methylation pathway in which phosphatidylethanolamine N-methyltransferase (PEMT) then catalyzes three sequential N-methylation steps to convert phosphatidylethanolamine to phosphatidylcholine. PEMT uses S-adenosyl-L-methionine as a methyl donor.

## Reactions
1. PS(20:4(5Z,8Z,11Z,14Z)/22:5(7Z,10Z,13Z,16Z,19Z)) => PE(20:4(5Z,8Z,11Z,14Z)/22:5(7Z,10Z,13Z,16Z,19Z)) + Carbon dioxide; catalysed by Phosphatidylserine decarboxylase proenzyme, mitochondrial (Pisd)
2. Transport: PE(20:4(5Z,8Z,11Z,14Z)/22:5(7Z,10Z,13Z,16Z,19Z)) [Endoplasmic Reticulum Membrane] => PE(20:4(5Z,8Z,11Z,14Z)/22:5(7Z,10Z,13Z,16Z,19Z)) [Mitochondrial membrane]
3. Transport: PE(20:4(5Z,8Z,11Z,14Z)/22:5(7Z,10Z,13Z,16Z,19Z)) [Mitochondrial Inner Membrane] => PE(20:4(5Z,8Z,11Z,14Z)/22:5(7Z,10Z,13Z,16Z,19Z)) [Mitochondrial membrane]
4. PE(20:4(5Z,8Z,11Z,14Z)/22:5(7Z,10Z,13Z,16Z,19Z)) + S-Adenosylmethionine => S-Adenosylhomocysteine + PE-NMe(20:4(5Z,8Z,11Z,14Z)/22:5(7Z,10Z,13Z,16Z,19Z)); catalysed by Phosphatidylethanolamine N-methyltransferase (Pemt)
5. S-Adenosylmethionine + PE-NMe(20:4(5Z,8Z,11Z,14Z)/22:5(7Z,10Z,13Z,16Z,19Z)) => S-Adenosylhomocysteine + PE-NMe2(20:4(5Z,8Z,11Z,14Z)/22:5(7Z,10Z,13Z,16Z,19Z)); catalysed by Phosphatidylethanolamine N-methyltransferase (Pemt); EC 2.1.1.71
6. PE-NMe2(20:4(5Z,8Z,11Z,14Z)/22:5(7Z,10Z,13Z,16Z,19Z)) + S-Adenosylmethionine => PC(20:4(5Z,8Z,11Z,14Z)/22:5(7Z,10Z,13Z,16Z,19Z)) + S-Adenosylhomocysteine; catalysed by Phosphatidylethanolamine N-methyltransferase (Pemt); EC 2.1.1.71
7. Transport: PC(20:4(5Z,8Z,11Z,14Z)/22:5(7Z,10Z,13Z,16Z,19Z)) [Endoplasmic Reticulum Membrane] => PC(20:4(5Z,8Z,11Z,14Z)/22:5(7Z,10Z,13Z,16Z,19Z)) [Mitochondrial membrane]
8. Ethanolamine + Adenosine triphosphate => Adenosine diphosphate + Hydrogen Ion + O-Phosphoethanolamine; catalysed by Choline/ethanolamine kinase (Chka); EC 2.7.1.82
9. Cytidine triphosphate + O-Phosphoethanolamine => CDP-Ethanolamine + Pyrophosphate; catalysed by Ethanolamine-phosphate cytidylyltransferase (Pcyt2); EC 2.7.7.14
10. DG(20:4(5Z,8Z,11Z,14Z)/22:5(7Z,10Z,13Z,16Z,19Z)/0:0) + CDP-Ethanolamine => Cytidine monophosphate + PE(20:4(5Z,8Z,11Z,14Z)/22:5(7Z,10Z,13Z,16Z,19Z)); catalysed by Cholinephosphotransferase 1 (Chpt1)
11. Choline + Adenosine triphosphate => Adenosine diphosphate + Phosphorylcholine; catalysed by Choline/ethanolamine kinase (Chka)
12. Cytidine triphosphate + Phosphorylcholine => CDP-Choline + Pyrophosphate; catalysed by Choline-phosphate cytidylyltransferase (Pcyt1a); EC 2.7.7.15
13. DG(20:4(5Z,8Z,11Z,14Z)/22:5(7Z,10Z,13Z,16Z,19Z)/0:0) + CDP-Choline => Cytidine monophosphate + PC(20:4(5Z,8Z,11Z,14Z)/22:5(7Z,10Z,13Z,16Z,19Z)) + Hydrogen Ion; catalysed by Cholinephosphotransferase 1 (Chpt1)

## Proteins
Phosphatidylethanolamine N-methyltransferase (Pemt, Q08388); Phosphatidylserine decarboxylase proenzyme, mitochondrial (Pisd, D3ZAW2); Choline-phosphate cytidylyltransferase A (Pcyt1a, P19836); Ethanolamine-phosphate cytidylyltransferase (Pcyt2, O88637); Choline kinase alpha (Chka, Q01134); Cholinephosphotransferase 1 (Chpt1, Q66H21)

## Metabolites
Adenosine diphosphate; Adenosine triphosphate; CDP-Choline; CDP-Ethanolamine; Carbon dioxide; Choline; Cytidine monophosphate; Cytidine triphosphate; DG(20:4(5Z,8Z,11Z,14Z)/22:5(7Z,10Z,13Z,16Z,19Z)/0:0); Ethanolamine; Hydrogen Ion; O-Phosphoethanolamine; PC(20:4(5Z,8Z,11Z,14Z)/22:5(7Z,10Z,13Z,16Z,19Z)); PE(20:4(5Z,8Z,11Z,14Z)/22:5(7Z,10Z,13Z,16Z,19Z)); PE-NMe(20:4(5Z,8Z,11Z,14Z)/22:5(7Z,10Z,13Z,16Z,19Z)); PE-NMe2(20:4(5Z,8Z,11Z,14Z)/22:5(7Z,10Z,13Z,16Z,19Z)); PS(20:4(5Z,8Z,11Z,14Z)/22:5(7Z,10Z,13Z,16Z,19Z)); Phosphorylcholine; Pyrophosphate; S-Adenosylhomocysteine; S-Adenosylmethionine

## References
PMID 10493918, PMID 15489334, PMID 22673903, PMID 2166941, PMID 8381041